Pathway: Vitamin B6 metabolism - Legionella pneumophila subsp. pneumophila Philadelphia 1 (serogroup 1)
KEGG pathway lpn00750
Organism: Legionella pneumophila subsp. pneumophila Philadelphia 1 (serogroup 1) (Prokaryotes > Bacteria > other Gammaproteobacteria > Legionella)
The steps and any description are KEGG's general ones. This genome's genes are matched to them by orthology.
Class: Metabolism > Metabolism of cofactors and vitamins

Pyridoxal phosphate biosynthesis, erythrose-4P => pyridoxal-P (module M00124, partly present):
1) D-Erythrose 4-phosphate <=> 4-Phospho-D-erythronate. Reaction R01825. No gene is listed for this step.
2) 4-Phospho-D-erythronate <=> 2-Oxo-3-hydroxy-4-phosphobutanoate. 4-Phospho-D-erythronate + NAD+ <=> 2-Oxo-3-hydroxy-4-phosphobutanoate + NADH + H+ (R04210, EC 1.1.1.290). Catalysed by erythronate-4-phosphate dehydrogenase: lpg0918.
3) 2-Oxo-3-hydroxy-4-phosphobutanoate <=> O-Phospho-4-hydroxy-L-threonine. O-Phospho-4-hydroxy-L-threonine + 2-Oxoglutarate <=> 2-Oxo-3-hydroxy-4-phosphobutanoate + L-Glutamate (R05085, EC 2.6.1.52). Catalysed by phosphoserine aminotransferase: serC (lpg1418).
4) O-Phospho-4-hydroxy-L-threonine => 2-Amino-3-oxo-4-phosphonooxybutyrate. O-Phospho-4-hydroxy-L-threonine + NAD+ <=> 2-Amino-3-oxo-4-phosphonooxybutyrate + NADH + H+ (R05681, EC 1.1.1.262). Catalysed by 4-hydroxythreonine-4-phosphate dehydrogenase: pdxA (lpg0299).
5) 2-Amino-3-oxo-4-phosphonooxybutyrate => 3-Amino-2-oxopropyl phosphate. 2-Amino-3-oxo-4-phosphonooxybutyrate <=> 3-Amino-2-oxopropyl phosphate + CO2 (R07406, EC 1.1.1.262). Catalysed by 4-hydroxythreonine-4-phosphate dehydrogenase: pdxA.
6) 3-Amino-2-oxopropyl phosphate => Pyridoxine phosphate. 3-Amino-2-oxopropyl phosphate + 1-Deoxy-D-xylulose 5-phosphate <=> Pyridoxine phosphate + Orthophosphate + 2 H2O (R05838, EC 2.6.99.2). Catalysed by pyridoxine 5-phosphate synthase: pdxJ (lpg0946).
7) Pyridoxine phosphate => Pyridoxal phosphate. Pyridoxine phosphate + Oxygen <=> Hydrogen peroxide + Pyridoxal phosphate (R00278, EC 1.4.3.5). Catalysed by pyridoxamine 5'-phosphate oxidase: lpg2139, pdxH (lpg0536).

Further reactions:
O-Phospho-4-hydroxy-L-threonine => 4-Hydroxy-L-threonine. O-Phospho-4-hydroxy-L-threonine + H2O <=> 4-Hydroxy-L-threonine + Orthophosphate (R05086, EC 4.2.3.1). Catalysed by threonine synthase: thrC (lpg1643).
Pyridoxine <=> Pyridoxal. Pyridoxine + Oxygen <=> Pyridoxal + Hydrogen peroxide (R01711, EC 1.4.3.5). Catalysed by pyridoxamine 5'-phosphate oxidase: lpg2139, pdxH.
Pyridoxamine phosphate => Pyridoxal phosphate. Pyridoxamine phosphate + H2O + Oxygen <=> Pyridoxal phosphate + Ammonia + Hydrogen peroxide (R00277, EC 1.4.3.5). Catalysed by pyridoxamine 5'-phosphate oxidase: lpg2139, pdxH.
Pyridoxamine <=> Pyridoxal. Pyridoxamine + H2O + Oxygen <=> Pyridoxal + Ammonia + Hydrogen peroxide (R01710, EC 1.4.3.5). Catalysed by pyridoxamine 5'-phosphate oxidase: lpg2139, pdxH.
